One subsystem of AGORA 1.03 Bacteroides sp. 2_1_33B, a genome-scale metabolic model of Bacteroides sp. 2_1_33B: 41 reactions and 27 genes.

reaction | equation | compartment | EC | gene rule | PMID
N-acetylmuramoyl-L-alanine amidase | N-Acetyl-D-muramoyl-L-alanine + H2O => N-Acetyl-D-muramoate + L-alanine | cytosol | 3.5.1.28 | 469589.3.peg.1116 or 469589.3.peg.3327 or 469589.3.peg.672 or 469589.3.peg.908 | -
UDP-N-acetylmuramoyl-L-alanine synthetase | L-alanine + ATP + UDP-N-acetylmuramate => ADP + H+ + phosphate + UDP-N-acetylmuramoyl-L-alanine | cytosol | 6.3.2.8 | 469589.3.peg.3065 | -
UDP-N-acetylmuramoyl-L-alanyl-D-glutamate synthetase | ATP + D-Glutamate + UDP-N-acetylmuramoyl-L-alanine => ADP + H+ + phosphate + UDP-N-acetylmuramoyl-L-alanyl-D-glutamate | cytosol | 6.3.2.9 | 469589.3.peg.3068 | -
UDP-N-acetylmuramoyl-L-alanyl-D-glutamyl-meso-2,6-diaminopimelate synthetase | meso-2,6-Diaminoheptanedioate + ATP + UDP-N-acetylmuramoyl-L-alanyl-D-glutamate => ADP + H+ + phosphate + UDP-N-acetylmuramoyl-L-alanyl-D-gamma-glutamyl-meso-2,6-diaminopimelate | cytosol | 6.3.2.13 | 469589.3.peg.3070 | -
UDP-N-acetylmuramoyl-L-alanyl-D-glutamyl-meso-2,6-diaminopimeloyl-D-alanyl-D-alanine synthetase | D-Alanyl-D-alanine + ATP + UDP-N-acetylmuramoyl-L-alanyl-D-gamma-glutamyl-meso-2,6-diaminopimelate => ADP + H+ + phosphate + UDP-N-acetylmuramoyl-L-alanyl-D-glutamyl-meso-2,6-diaminopimeloyl-D-alanyl-D-alanine | cytosol | 6.3.2.10 | 469589.3.peg.2012 or 469589.3.peg.2030 | -
phospho-N-acetylmuramoyl-pentapeptide-transferase (meso-2,6-diaminopimelate) | Undecaprenyl phosphate + UDP-N-acetylmuramoyl-L-alanyl-D-glutamyl-meso-2,6-diaminopimeloyl-D-alanyl-D-alanine => Undecaprenyl-diphospho-N-acetylmuramoyl-L-alanyl-D-glutamyl-meso-2,6-diaminopimeloyl-D-alanyl-D-alanine + UMP | cytosol | 2.7.8.13 | 469589.3.peg.3069 | -
UDP-N-acetylglucosamine-N-acetylmuramyl-(pentapeptide)pyrophosphoryl-undecaprenol N-acetylglucosamine transferase | UDP-N-acetyl-alpha-D-glucosamine(2-) + Undecaprenyl-diphospho-N-acetylmuramoyl-L-alanyl-D-glutamyl-meso-2,6-diaminopimeloyl-D-alanyl-D-alanine => H+ + Undecaprenyl-diphospho-N-acetylmuramoyl-(N-acetylglucosamine)-L-ala-D-glu-meso-2,6-diaminopimeloyl-D-ala-D-ala + UDP | cytosol | 2.4.1.227 | 469589.3.peg.3066 | -
glutamine synthetase (uaagmda) | ATP + Ammonium + Undecaprenyl-diphospho-N-acetylmuramoyl-(N-acetylglucosamine)-L-ala-D-glu-meso-2,6-diaminopimeloyl-D-ala-D-ala => ADP + H+ + phosphate + Undecaprenyl-diphospho-N-acetylmuramoyl-(N-acetylglucosamine)-L-alanyl-D-glutaminyl-meso-2,6-diaminopimeloyl-D-alanyl-D-alanine | cytosol | 6.3.1.2 | 469589.3.peg.1300 | -
Peptidoglycan subunit synthesis | Peptidoglycan polymer (n-1 subunits) + H+ + Undecaprenyl-diphospho-N-acetylmuramoyl-(N-acetylglucosamine)-L-ala-D-glu-meso-2,6-diaminopimeloyl-D-ala-D-ala => Peptidoglycan polymer (n subunits) + CO2 + Undecaprenyl diphosphate | cytosol | - | 469589.3.peg.619 | -
undecaprenyl-diphosphatase | H2O + Undecaprenyl diphosphate => H+ + phosphate + Undecaprenyl phosphate | cytosol | - | 469589.3.peg.2985 | -
UDP-N-acetylglucosamine:undecaprenylphosphate N-acetylglucosamine -1-phosphate transferase | UDP-N-acetyl-alpha-D-glucosamine(2-) + Undecaprenyl phosphate => UMP + Undecaprenyl diphospho N-acetyl-glucosamine | cytosol | - | 469589.3.peg.3315 or 469589.3.peg.3796 or 469589.3.peg.63 or 469589.3.peg.909 | -
teichuronic acid n=45 unlinked GalNAc-GlcA repeated | 45 UDP-N-acetyl-D-galactosamine(2-) + 45 UDP-D-glucuronate <=> 45 H+ + teichuronic acid (GlcA + GalNac, 45 repeating unit) + 45 UDP + 45 UMP | cytosol | - | (469589.3.peg.140 and 469589.3.peg.218) or (469589.3.peg.218 and 469589.3.peg.653) | -
phospho-N-acetylmuramoyl-pentapeptide-transferase (gamma-glutamate) | UDP-N-acetylmuramoyl-L-alanyl-gamma-D-glutamyl-L-lysyl-D-alanyl-D-alanine + Undecaprenyl phosphate => Undecaprenyl-diphospho-N-acetylmuramoyl-L-alanyl-gamma-D-glutamyl-L-lysyl-D-alanyl-D-alanine + UMP | cytosol | 2.7.8.13 | 469589.3.peg.3069 | -
UDP-N-acetylglucosamine-N-acetylmuramyl-(pentapeptide)pyrophosphoryl-undecaprenol N-acetylglucosamine transferase | Undecaprenyl-diphospho-N-acetylmuramoyl-L-alanyl-gamma-D-glutamyl-L-lysyl-D-alanyl-D-alanine + UDP-N-acetyl-alpha-D-glucosamine(2-) => H+ + Undecaprenyl-diphospho-N-acetylmuramoyl-(N-acetylglucosamine)-L-alanyl-gamma-D-glutamyl-L-lysyl-D-alanyl-D-alanine + UDP | cytosol | 2.4.1.227 | 469589.3.peg.3066 | -
glutamine synthetase (uaaGgla) | ATP + Ammonium + Undecaprenyl-diphospho-N-acetylmuramoyl-(N-acetylglucosamine)-L-alanyl-gamma-D-glutamyl-L-lysyl-D-alanyl-D-alanine => ADP + H+ + phosphate + Undecaprenyl-diphospho-N-acetylmuramoyl-(N-acetylglucosamine)-L-alanyl-D-isoglutaminyl-L-lysyl-D-alanyl-D-alanine | cytosol | 6.3.1.2, 6.3.5.- | 469589.3.peg.1300 | -
glucosamine-1-phosphate N-acetyltransferase | Acetyl-CoA + D-Glucosamine 1-phosphate => N-Acetyl-D-glucosamine 1-phosphate + CoA + H+ | cytosol | 2.3.1.157, 2.3.1.4 | - | -
glutamine synthetase (uaaAgld) | ATP + Ammonium + Undecaprenyl-diphospho-N-acetylmuramoyl-(N-acetylglucosamine)-L-alanyl-D-glutamyl-L-lysyl-D-alanyl-D-alanine => ADP + H+ + phosphate + Undecaprenyl-diphospho-N-acetylmuramoyl-(N-acetylglucosamine)-L-alanyl-D-glutaminyl-L-lysyl-D-alanyl-D-alanine | cytosol | 6.3.1.2 | 469589.3.peg.1300 | -
phosphoglucosamine mutase | D-Glucosamine 1-phosphate <=> D-Glucosamine 6-phosphate | cytosol | 5.4.2.10 | 469589.3.peg.3591 | -
Polyglycerol-phosphate alpha-glucosyltransferase | Prenol-45n teichoic acid + 45 UDPglucose <=> 45 H+ + Prenol-45n teichoic acid-glucose substituted + 45 UDP | cytosol | - | 469589.3.peg.3713 | -
DTDP-4-Dehydrorhamnose 3, 5-Epimerase | dTDP-4-dehydro-6-deoxy-alpha-D-glucose(2-) => dTDP-4-dehydro-6-deoxy-L-mannose(2-) | cytosol | 5.1.3.13 | 469589.3.peg.2317 | -
Myristoyl-lipoteichoic acid synthesis n=24 linked glucose substituted | Myristoyllipoteichoic acid (n=24), linked, unsubstituted + 24 UDPglucose <=> 24 H+ + Myristoyllipoteichoic acid (n=24), linked, glucose substituted + 24 UDP | cytosol | - | 469589.3.peg.3713 | -
Palmitoyl-lipoteichoic acid synthesis n=24 linked glucose substituted | Palmitoyllipoteichoic acid (n=24), linked, unsubstituted + 24 UDPglucose <=> 24 H+ + Palmitoyllipoteichoic acid (n=24), linked, glucose substituted + 24 UDP | cytosol | - | 469589.3.peg.3713 | -
Stearoyl-lipoteichoic acsd synthesis n=24 linked glucose substituted | Stearoyllipoteichoic acid (n=24), linked, unsubstituted + 24 UDPglucose <=> 24 H+ + Stearoyllipoteichoic acid (n=24), linked, glucose substituted + 24 UDP | cytosol | - | 469589.3.peg.3713 | -
Anteisopentadecanoyl-lipoteichoic acid synthesis n=24 linked glucose substituted | Anteisopentadecanoyllipoteichoic acid (n=24), linked, unsubstituted + 24 UDPglucose <=> Anteisopentadecanoyllipoteichoic acid (n=24), linked, glucose substituted + 24 H+ + 24 UDP | cytosol | - | 469589.3.peg.3713 | -
Anteisoheptadecanoyl-lipoteichoic acid synthesis n=24 linked glucose substituted | Anteisoheptadecanoyllipoteichoic acid (n=24), linked, unsubstituted + 24 UDPglucose <=> Anteisoheptadecanoyllipoteichoic acid (n=24), linked, glucose substituted + 24 H+ + 24 UDP | cytosol | - | 469589.3.peg.3713 | -
Isotetradecanoyl-lipoteichoic acid synthesis n=24 linked glucose substituted | Isotetradecanoyllipoteichoic acid (n=24), linked, unsubstituted + 24 UDPglucose <=> 24 H+ + Isotetradecanoyllipoteichoic acid (n=24), linked, glucose substituted + 24 UDP | cytosol | - | 469589.3.peg.3713 | -
Isopentadecanoyl-lipoteichoic acid synthesis n=24 linked glucose substituted | Isopentadecanoyllipoteichoic acid (n=24), linked, unsubstituted + 24 UDPglucose <=> 24 H+ + Isopentadecanoyllipoteichoic acid (n=24), linked, glucose substituted + 24 UDP | cytosol | - | 469589.3.peg.3713 | -
Isohexadecanoyl-lipoteichoic acid synthesis n=24 linked glucose substituted | Isohexadecanoyllipoteichoic acid (n=24), linked, unsubstituted + 24 UDPglucose <=> 24 H+ + Isohexadecanoyllipoteichoic acid (n=24), linked, glucose substituted + 24 UDP | cytosol | - | 469589.3.peg.3713 | -
Isoheptadecanoyl-lipoteichoic acid synthesis n=24 linked glucose substituted | Isoheptadecanoyllipoteichoic acid (n=24), linked, unsubstituted + 24 UDPglucose <=> 24 H+ + Isoheptadecanoyllipoteichoic acid (n=24), linked, glucose substituted + 24 UDP | cytosol | - | 469589.3.peg.3713 | -
myristoyl-lipoteichoic acid synthesis (n=24), linked, N-acetylglucosamine substituted | Myristoyllipoteichoic acid (n=24), linked, unsubstituted + 24 UDP-N-acetyl-alpha-D-glucosamine(2-) <=> 24 H+ + Myristoyllipoteichoic acid (n=24), linked, N-acetyl-D-glucosamine + 24 UDP | cytosol | - | 469589.3.peg.3315 or 469589.3.peg.3796 or 469589.3.peg.63 or 469589.3.peg.909 | -
palmitoyl-lipoteichoic acid synthesis (n=24), linked, N-acetylglucosamine substituted | Palmitoyllipoteichoic acid (n=24), linked, unsubstituted + 24 UDP-N-acetyl-alpha-D-glucosamine(2-) <=> 24 H+ + Palmitoyllipoteichoic acid (n=24), linked, N-acetyl-D-glucosamine + 24 UDP | cytosol | - | 469589.3.peg.3315 or 469589.3.peg.3796 or 469589.3.peg.63 or 469589.3.peg.909 | -
stearoyl-lipoteichoic acid synthesis (n=24), linked, N-acetylglucosamine substituted | Stearoyllipoteichoic acid (n=24), linked, unsubstituted + 24 UDP-N-acetyl-alpha-D-glucosamine(2-) <=> 24 H+ + Stearoyllipoteichoic acid (n=24), linked, N-acetyl-D-glucosamine + 24 UDP | cytosol | - | 469589.3.peg.3315 or 469589.3.peg.3796 or 469589.3.peg.63 or 469589.3.peg.909 | -
anteisopentadecanoyl-lipoteichoic acid synthesis (n=24), linked, N-acetylglucosamine substituted | Anteisopentadecanoyllipoteichoic acid (n=24), linked, unsubstituted + 24 UDP-N-acetyl-alpha-D-glucosamine(2-) <=> Anteisopentadecanoyllipoteichoic acid (n=24), linked, N-acetyl-D-glucosamine + 24 H+ + 24 UDP | cytosol | - | 469589.3.peg.3315 or 469589.3.peg.3796 or 469589.3.peg.63 or 469589.3.peg.909 | -
anteisoheptadecanoyl-lipoteichoic acid synthesis (n=24), linked, N-acetylglucosamine substituted | Anteisoheptadecanoyllipoteichoic acid (n=24), linked, unsubstituted + 24 UDP-N-acetyl-alpha-D-glucosamine(2-) <=> Anteisoheptadecanoyllipoteichoic acid (n=24), linked, N-acetyl-D-glucosamine + 24 H+ + 24 UDP | cytosol | - | 469589.3.peg.3315 or 469589.3.peg.3796 or 469589.3.peg.63 or 469589.3.peg.909 | -
isotetradecanoyl-lipoteichoic acid synthesis (n=24), linked, N-acetylglucosamine substituted | Isotetradecanoyllipoteichoic acid (n=24), linked, unsubstituted + 24 UDP-N-acetyl-alpha-D-glucosamine(2-) <=> 24 H+ + Isotetradecanoyllipoteichoic acid (n=24), linked, N-acetyl-D-glucosamine + 24 UDP | cytosol | - | 469589.3.peg.3315 or 469589.3.peg.3796 or 469589.3.peg.63 or 469589.3.peg.909 | -
isopentadecanoyl-lipoteichoic acid synthesis (n=24), linked, N-acetylglucosamine substituted | Isopentadecanoyllipoteichoic acid (n=24), linked, unsubstituted + 24 UDP-N-acetyl-alpha-D-glucosamine(2-) <=> 24 H+ + Isopentadecanoyllipoteichoic acid (n=24), linked, N-acetyl-D-glucosamine + 24 UDP | cytosol | - | 469589.3.peg.3315 or 469589.3.peg.3796 or 469589.3.peg.63 or 469589.3.peg.909 | -
isohexadecanoyl-lipoteichoic acid synthesis (n=24), linked, N-acetylglucosamine substituted | Isohexadecanoyllipoteichoic acid (n=24), linked, unsubstituted + 24 UDP-N-acetyl-alpha-D-glucosamine(2-) <=> 24 H+ + Isohexadecanoyllipoteichoic acid (n=24), linked, N-acetyl-D-glucosamine + 24 UDP | cytosol | - | 469589.3.peg.3315 or 469589.3.peg.3796 or 469589.3.peg.63 or 469589.3.peg.909 | -
isoheptadecanoyl-lipoteichoic acid synthesis (n=24), linked, N-acetylglucosamine substituted | Isoheptadecanoyllipoteichoic acid (n=24), linked, unsubstituted + 24 UDP-N-acetyl-alpha-D-glucosamine(2-) <=> 24 H+ + Isoheptadecanoyllipoteichoic acid (n=24), linked, N-acetyl-D-glucosamine + 24 UDP | cytosol | - | 469589.3.peg.3315 or 469589.3.peg.3796 or 469589.3.peg.63 or 469589.3.peg.909 | -
UDP-N-acetylenolpyruvoylglucosamine reductase | H+ + NADPH + UDP-N-acetyl-3-O-(1-carboxyvinyl)-D-glucosamine => NADP+ + UDP-N-acetylmuramate | cytosol | 1.3.1.98 | 469589.3.peg.395 | -
Undecaprenyl diphosphate synthase | Farnesyl diphosphate + 8 Isopentenyl diphosphate => 8 Diphosphate + Undecaprenyl diphosphate | cytosol | 2.5.1, 2.5.1.31, 2.5.1. | - | -
URFGTT | 2-Octaprenyl-6-methoxy-1,4-benzoquinone + S-Adenosyl-L-methionine => 2-Octaprenyl-3-methyl-6-methoxy-1,4-benzoquinone + S-Adenosyl-L-homocysteine + H+ | cytosol | 2.1.1.163, 2.1.1.201 | 469589.3.peg.1313 or 469589.3.peg.2537 | -

Genes: 469589.3.peg.3315, 469589.3.peg.3796, 469589.3.peg.63, 469589.3.peg.909, 469589.3.peg.1116, 469589.3.peg.3327, 469589.3.peg.672, 469589.3.peg.908, 469589.3.peg.1300, 469589.3.peg.3069, 469589.3.peg.619, 469589.3.peg.3591, 469589.3.peg.3713, 469589.3.peg.2317, 469589.3.peg.140, 469589.3.peg.218, 469589.3.peg.653, 469589.3.peg.3070, 469589.3.peg.3066, 469589.3.peg.3068, 469589.3.peg.3065, 469589.3.peg.395, 469589.3.peg.2985, 469589.3.peg.2012, 469589.3.peg.2030, 469589.3.peg.1313, 469589.3.peg.2537

Subsystem: Cell wall biosynthesis